One subsystem of Model Exported from COBRA Toolbox (emilpaulitz/PCM), a genome-scale metabolic model of an organism or community that the file does not name: 45 reactions and 19 genes.

1. CBP synthase, EC 6.3.5.5
   H2O, water + 2 Adenosine 5-triphosphate + Glutamine + Bicarbonate → 2 Adenosine 5-diphosphate + Orthophosphate + Glutamate + 2 H+, proton + Carbamoyl phosphate  (chloroplast)
   Genes: ATAre_6_1G36500 and ATAre_6_3G27200

2. ATP:N-acetyl-L-glutamate 5-phosphotransferase (reversible), EC 2.7.2.8
   Adenosine 5-diphosphate + N-Acetyl-L-glutamate 5-phosphate → Adenosine 5-triphosphate + H+, proton + N-Acetyl-L-glutamate  (chloroplast)
   Genes: ATAre_6_3G52520

3. CBP synthase, EC 6.3.5.5
   H2O, water + 2 Adenosine 5-triphosphate + Glutamine + Bicarbonate → 2 Adenosine 5-diphosphate + Orthophosphate + Glutamate + 2 H+, proton + Carbamoyl phosphate  (chloroplast)
   Genes: ATAre_6_1G36500 and ATAre_6_3G36580

4. L-glutamate:NAD+ oxidoreductase (deaminating)
   H2O, water + Glutamate + NAD+ → NADH + alpha-Ketoglutarate, 2-Oxoglutarate + H+, proton + Ammonia  (chloroplast)
   Genes: ATAre_6_5G51700
   Note: Imported from aragem model, gpr from Uniprot

5. L-glutamate:NAD+ oxidoreductase (deaminating) (reversible)
   NADH + alpha-Ketoglutarate, 2-Oxoglutarate + H+, proton + Ammonia → H2O, water + Glutamate + NAD+  (chloroplast)
   Genes: ATAre_6_5G51700
   Note: Imported from aragem model, gpr from Uniprot

6. carbon-dioxide:ammonia ligase (ADP-forming,carbamate-phosphorylating)
   H2O, water + 2 Adenosine 5-triphosphate + CO2, carbon dioxide + Ammonia → 2 Adenosine 5-diphosphate + Orthophosphate + 3 H+, proton + Carbamoyl phosphate  (chloroplast)
   Genes: ATAre_6_1G36500
   Note: Imported from aragem model, gpr from Uniprot

7. N-(omega)-Hydroxyarginine,NADPH:oxygen oxidoreductase (nitric-oxide-forming)
   NADPH + 2 O2, oxygen + H+, proton + 2 N(omega)-Hydroxyarginine → 2 H2O, water + NADP+ + 2 L-Citrulline + 2 Nitric oxide  (chloroplast)
   Genes: ATAre_6_3G42790

8. L-glutamine amidohydrolase, EC 1.4.7.1, 2.6.1.85, 6.3.4.2, 6.3.5.5
   H2O, water + Glutamine → Glutamate + Ammonia  (chloroplast)
   Genes: ATAre_6_2G27940

9. acetyl-CoA:L-glutamate N-acetyltransferase
   [FA0705] CoA 2:0 [Acetyl coenzyme A] + Glutamate + H+, proton → N-Acetyl-L-glutamate + CoA  (chloroplast)
   Genes: ATAre_6_4G44730

10. acetyl-CoA:L-glutamate N-acetyltransferase (reversible)
   N-Acetyl-L-glutamate + CoA → [FA0705] CoA 2:0 [Acetyl coenzyme A] + Glutamate + H+, proton  (chloroplast)
   Genes: ATAre_6_4G44730

11. L-Aspartate:2-oxoglutarate aminotransferase (reversible), EC 2.6.1.1
   Glutamate + Oxaloacetate → alpha-Ketoglutarate, 2-Oxoglutarate + Aspartate  (chloroplast)
   Genes: ATAre_6_2G21880

12. L-Aspartate:2-oxoglutarate aminotransferase, EC 2.6.1.1
   alpha-Ketoglutarate, 2-Oxoglutarate + Aspartate → Glutamate + Oxaloacetate  (chloroplast)
   Genes: ATAre_6_2G21880

13. L-Aspartate:2-oxoglutarate aminotransferase (reversible), EC 2.6.1.1
   Glutamate + Oxaloacetate → alpha-Ketoglutarate, 2-Oxoglutarate + Aspartate  (chloroplast)
   Genes: ATAre_6_4G38950

14. L-Aspartate:2-oxoglutarate aminotransferase, EC 2.6.1.1
   alpha-Ketoglutarate, 2-Oxoglutarate + Aspartate → Glutamate + Oxaloacetate  (chloroplast)
   Genes: ATAre_6_4G38950

15. L-ornithine:2-oxo-acid aminotransferase (reversible)
   Glutamate + L-glutamic → alpha-Ketoglutarate, 2-Oxoglutarate + L-Ornithine + H+, proton  (chloroplast)
   Genes: ATAre_6_3G58150
   Note: Evidence and GPR from Uniprot or BRENDA

16. L-ornithine:2-oxo-acid aminotransferase
   alpha-Ketoglutarate, 2-Oxoglutarate + L-Ornithine + H+, proton → Glutamate + L-glutamic  (chloroplast)
   Genes: ATAre_6_3G58150
   Note: Evidence and GPR from Uniprot or BRENDA

17. N2-Acetyl-L-ornithine:L-glutamate N-acetyltransferase, EC 2.3.1.35
   Glutamate + H+, proton + N-Acetylornithine → L-Ornithine + N-Acetyl-L-glutamate  (chloroplast)

18. Carbamoyl-phosphate:L-ornithine carbamoyltransferase, EC 2.1.3.3
   L-Ornithine + Carbamoyl phosphate → Orthophosphate + L-Citrulline  (chloroplast)
   Genes: ATAre_6_1G66940

19. Carbamoyl-phosphate:L-ornithine carbamoyltransferase (reversible), EC 2.1.3.3
   Orthophosphate + L-Citrulline → L-Ornithine + Carbamoyl phosphate  (chloroplast)
   Genes: ATAre_6_1G66940

20. L-Citrulline:L-aspartate ligase (AMP-forming), EC 6.3.4.5
   Adenosine 5-triphosphate + Aspartate + L-Citrulline → Adenosine 5-monophosphate + Diphosphate, Pyrophosphate + N-(L-Arginino)succinate  (chloroplast)
   Genes: ATAre_6_4G31800

21. 2-(Nomega-L-arginino)succinate arginine-lyase (fumarate-forming), EC 4.3.2.1
   N-(L-Arginino)succinate → L-Arginine + 2 H+, proton + Fumarate  (chloroplast)
   Genes: ATAre_6_5G19180

22. L-arginine,NADPH:oxygen oxidoreductase (nitric-oxide-forming)
   3 NADPH + 4 O2, oxygen + 2 L-Arginine + 3 H+, proton → 4 H2O, water + 3 NADP+ + 2 L-Citrulline + 2 Nitric oxide  (chloroplast)
   Genes: ATAre_6_3G42790

23. L-glutamine amidohydrolase, EC 1.4.7.1, 2.6.1.85, 6.3.4.2, 6.3.5.5
   H2O, water + Glutamine → Glutamate + Ammonia  (chloroplast)
   Genes: ATAre_6_2G39970

24. N2-Acetyl-L-ornithine:2-oxoglutarate aminotransferase (reversible), EC 2.6.1.11
   Glutamate + N-Acetyl-L-glutamate 5-semialdehyde → alpha-Ketoglutarate, 2-Oxoglutarate + H+, proton + N-Acetylornithine  (chloroplast)
   Genes: ATAre_6_1G72020

25. N2-Acetyl-L-ornithine:2-oxoglutarate aminotransferase, EC 2.6.1.11
   alpha-Ketoglutarate, 2-Oxoglutarate + H+, proton + N-Acetylornithine → Glutamate + N-Acetyl-L-glutamate 5-semialdehyde  (chloroplast)
   Genes: ATAre_6_1G72020

26. L-erythro-4-hydroxyglutamate:2-oxoglutarate aminotransferase (reversible)
   Glutamate + (4R)-4-Hydroxy-2-oxoglutarate → alpha-Ketoglutarate, 2-Oxoglutarate + H+, proton + L-erythro-4-Hydroxyglutamate  (chloroplast)
   Genes: ATAre_6_2G21880

27. L-erythro-4-hydroxyglutamate:2-oxoglutarate aminotransferase
   alpha-Ketoglutarate, 2-Oxoglutarate + H+, proton + L-erythro-4-Hydroxyglutamate → Glutamate + (4R)-4-Hydroxy-2-oxoglutarate  (chloroplast)
   Genes: ATAre_6_2G21880

28. L-erythro-4-hydroxyglutamate:2-oxoglutarate aminotransferase (reversible)
   Glutamate + (4R)-4-Hydroxy-2-oxoglutarate → alpha-Ketoglutarate, 2-Oxoglutarate + H+, proton + L-erythro-4-Hydroxyglutamate  (chloroplast)
   Genes: ATAre_6_4G38950

29. L-erythro-4-hydroxyglutamate:2-oxoglutarate aminotransferase
   alpha-Ketoglutarate, 2-Oxoglutarate + H+, proton + L-erythro-4-Hydroxyglutamate → Glutamate + (4R)-4-Hydroxy-2-oxoglutarate  (chloroplast)
   Genes: ATAre_6_4G38950

30. 4-hydroxy-2-oxoglutarate glyoxylate-lyase (pyruvate-forming)
   (4R)-4-Hydroxy-2-oxoglutarate → Pyruvate + Glyoxylate + H+, proton  (chloroplast)
   Note: Evidence and GPR from Uniprot or BRENDA

31. L-arginine:pyruvate aminotransferase
   Pyruvate + L-Arginine + H+, proton → L-Alanine + 5-Guanidino-2-oxopentanoate  (chloroplast)
   Genes: ATAre_6_2G18620
   Note: Evidence and GPR from Uniprot or BRENDA

32. L-arginine,NADPH:oxygen oxidoreductase (N-(omega)-hydroxyarginine-forming)
   NADPH + O2, oxygen + L-Arginine + H+, proton → H2O, water + NADP+ + N(omega)-Hydroxyarginine  (chloroplast)
   Genes: ATAre_6_3G42790

33. L-glutamine amidohydrolase, EC 1.4.7.1, 2.6.1.85, 6.3.4.2, 6.3.5.5
   H2O, water + Glutamine → Glutamate + Ammonia  (chloroplast)
   Genes: ATAre_6_5G13010

34. L-glutamine amidohydrolase, EC 1.4.7.1, 2.6.1.85, 6.3.4.2, 6.3.5.5
   H2O, water + Glutamine → Glutamate + Ammonia  (chloroplast)
   Genes: ATAre_6_5G51700

35. N2-acetyl-L-ornithine amidohydrolase
   H2O, water + N-Acetylornithine → Acetate + L-Ornithine + H+, proton  (chloroplast)
   Note: Evidence and GPR from Uniprot or BRENDA

36. 2-(Nomega-L-arginino)succinate arginine-lyase (fumarate-forming) (reversible), EC 4.3.2.1
   L-Arginine + 2 H+, proton + Fumarate → N-(L-Arginino)succinate  (chloroplast)
   Genes: ATAre_6_5G19180

37. L-proline:NADP+ 5-oxidoreductase (reversible), EC 1.5.1.2
   NADPH + 2 H+, proton + (S)-1-pyrroline-5-carboxylate → NADP+ + L-Proline  (chloroplast)

38. L-proline:NADP+ 5-oxidoreductase, EC 1.5.1.2
   NADP+ + L-Proline → NADPH + 2 H+, proton + (S)-1-pyrroline-5-carboxylate  (chloroplast)

39. ATP:N-acetyl-L-glutamate 5-phosphotransferase, EC 2.7.2.8
   Adenosine 5-triphosphate + H+, proton + N-Acetyl-L-glutamate → Adenosine 5-diphosphate + N-Acetyl-L-glutamate 5-phosphate  (chloroplast)
   Genes: ATAre_6_3G52520

40. N-acetyl-L-glutamate-5-semialdehyde:NADP+ 5-oxidoreductase (phosphrylating) (reversible), EC 1.2.1.38
   NADPH + N-Acetyl-L-glutamate 5-phosphate → NADP+ + Orthophosphate + H+, proton + N-Acetyl-L-glutamate 5-semialdehyde  (chloroplast)
   Genes: ATAre_6_2G19740

41. 4-guanidinobutanamide amidohydrolase
   H2O, water + H+, proton + 4-Guanidinobutanamide → 4-Guanidinobutanoate + Ammonia  (chloroplast)
   Note: Evidence and GPR from Uniprot or BRENDA

42. (spontaneous) (reversible)
   H2O, water + H+, proton + (S)-1-pyrroline-5-carboxylate → L-glutamic  (chloroplast)

43. (spontaneous)
   L-glutamic → H2O, water + H+, proton + (S)-1-pyrroline-5-carboxylate  (chloroplast)

44. 4-(gamma-L-glutamylamino)butanoate amidohydrolase
   H2O, water + 4-(L-gamma-Glutamylamino)butanoate → Glutamate + H+, proton + 4-Aminobutanoate  (chloroplast)
   Note: Evidence and GPR from Uniprot or BRENDA

45. N-acetyl-L-glutamate-5-semialdehyde:NADP+ 5-oxidoreductase (phosphrylating), EC 1.2.1.38
   NADP+ + Orthophosphate + H+, proton + N-Acetyl-L-glutamate 5-semialdehyde → NADPH + N-Acetyl-L-glutamate 5-phosphate  (chloroplast)
   Genes: ATAre_6_2G19740

Genes: ATAre_6_1G36500, ATAre_6_3G27200, ATAre_6_3G36580, ATAre_6_3G42790, ATAre_6_5G51700, ATAre_6_2G27940, ATAre_6_2G39970, ATAre_6_5G13010, ATAre_6_4G44730, ATAre_6_2G21880, ATAre_6_4G38950, ATAre_6_3G58150, ATAre_6_5G19180, ATAre_6_1G66940, ATAre_6_4G31800, ATAre_6_1G72020, ATAre_6_3G52520, ATAre_6_2G19740, ATAre_6_2G18620

Subsystem: Arginine and proline metabolism